A KEGG organism pathway
Organism: Lysobacter sp. FW306-1B-D06B (Prokaryotes > Bacteria > other Gammaproteobacteria > Lysobacter)
Derived from the reference map by orthology, which does not show that the pathway is active here.
Only part of this genome's gene assignments is listed here.

Reaction sequence 1 (genes listed for only part of it):
(1) Ammonia <=> L-Glutamine. ATP + L-Glutamate + Ammonia <=> ADP + Orthophosphate + L-Glutamine (R00253, EC 6.3.1.2). Catalysed by glutamine synthetase: glnA (AAFF32_03985).
(2) L-Glutamine <=> Carbamoyl phosphate. 2 ATP + L-Glutamine + HCO3- + H2O <=> 2 ADP + Orthophosphate + L-Glutamate + Carbamoyl phosphate (R00575, EC 6.3.5.5). Catalysed by carbamoyl-phosphate synthase large subunit: carB (AAFF32_13990); carbamoyl-phosphate synthase small subunit: carA (AAFF32_14000).
(3) Carbamoyl phosphate <=> L-Citrulline. Reaction R01398.
(4) L-Citrulline <=> N-(L-Arginino)succinate. ATP + L-Citrulline + L-Aspartate <=> AMP + Diphosphate + N-(L-Arginino)succinate (R01954, EC 6.3.4.5). Catalysed by argininosuccinate synthase: AAFF32_15860.
(5) N-(L-Arginino)succinate <=> L-Arginine. Reaction R01086.
(6) L-Arginine <=> CO2 + Ammonia. Reaction R13308.

Further reactions:
* D-erythro-1-(Imidazol-4-yl)glycerol 3-phosphate <=> 3-(Imidazol-4-yl)-2-oxopropyl phosphate. D-erythro-1-(Imidazol-4-yl)glycerol 3-phosphate <=> 3-(Imidazol-4-yl)-2-oxopropyl phosphate + H2O (R03457, EC 4.2.1.19). Catalysed by imidazoleglycerol-phosphate dehydratase / histidinol-phosphatase: hisB (AAFF32_15770).
* 3-(Imidazol-4-yl)-2-oxopropyl phosphate <=> L-Histidinol phosphate. L-Histidinol phosphate + 2-Oxoglutarate <=> 3-(Imidazol-4-yl)-2-oxopropyl phosphate + L-Glutamate (R03243, EC 2.6.1.9). Catalysed by histidinol-phosphate aminotransferase: hisC (AAFF32_14495), hisC (AAFF32_15775).
* L-Histidinol phosphate <=> L-Histidinol. L-Histidinol phosphate + H2O <=> L-Histidinol + Orthophosphate (R03013, EC 3.1.3.15). Catalysed by imidazoleglycerol-phosphate dehydratase / histidinol-phosphatase: hisB.
* L-Glutamate <=> L-Glutamyl-tRNA(Glu). tRNA(Glu) + L-Glutamate + ATP <=> L-Glutamyl-tRNA(Glu) + Diphosphate + AMP (R05578, EC 6.1.1.17). Catalysed by glutamyl-tRNA synthetase: gltX (AAFF32_09210).
* L-Glutamyl-tRNA(Glu) <=> (S)-4-Amino-5-oxopentanoate. L-Glutamyl-tRNA(Glu) + NADPH + H+ <=> (S)-4-Amino-5-oxopentanoate + tRNA(Glu) + NADP+ (R04109, EC 1.2.1.70). Catalysed by glutamyl-tRNA reductase: hemA (AAFF32_08685).
* Coproporphyrinogen III <=> Protoporphyrinogen IX. Coproporphyrinogen III + Oxygen <=> Protoporphyrinogen IX + 2 CO2 + 2 H2O (R03220, EC 1.3.3.3). Catalysed by coproporphyrinogen III oxidase: hemF (AAFF32_04565).
* Glycine <=> Ammonia. Glycine + Tetrahydrofolate + NAD+ <=> 5,10-Methylenetetrahydrofolate + Ammonia + CO2 + NADH + H+ (R01221, EC 1.4.1.27). Catalysed by dihydrolipoyl dehydrogenase: lpdA (AAFF32_00935), lpdA (AAFF32_11960); glycine cleavage system T protein (aminomethyltransferase): gcvT (AAFF32_18535); glycine cleavage system H protein: gcvH (AAFF32_18525).
* GTP <=> 2,5-Diamino-6-(5-phospho-D-ribosylamino)pyrimidin-4(3H)-one. GTP + 4 H2O <=> Formate + 2,5-Diamino-6-(5-phospho-D-ribosylamino)pyrimidin-4(3H)-one + 2 Orthophosphate (R00425, EC 3.5.4.25). Catalysed by 3,4-dihydroxy 2-butanone 4-phosphate synthase / GTP cyclohydrolase II: ribB (AAFF32_07640).
* D-Ribulose 5-phosphate <=> L-3,4-Dihydroxybutan-2-one 4-phosphate. D-Ribulose 5-phosphate <=> L-3,4-Dihydroxybutan-2-one 4-phosphate + Formate (R07281, EC 4.1.99.12). Catalysed by 3,4-dihydroxy 2-butanone 4-phosphate synthase / GTP cyclohydrolase II: ribB.
* 3,4-Dihydroxy-L-phenylalanine <=> 4,5-seco-Dopa. 3,4-Dihydroxy-L-phenylalanine + Oxygen <=> 4,5-seco-Dopa (R08836, EC 1.13.11.-). Catalysed by 4,5-DOPA dioxygenase extradiol: AAFF32_09085.
* 2-C-Methyl-D-erythritol 2,4-cyclodiphosphate <=> 1-Hydroxy-2-methyl-2-butenyl 4-diphosphate. 2-C-Methyl-D-erythritol 2,4-cyclodiphosphate + 2 Reduced ferredoxin <=> 1-Hydroxy-2-methyl-2-butenyl 4-diphosphate + H2O + 2 Oxidized ferredoxin (R08689, EC 1.17.7.1). Catalysed by (E)-4-hydroxy-3-methylbut-2-enyl-diphosphate synthase: ispG (AAFF32_16255).
* 2-C-Methyl-D-erythritol 2,4-cyclodiphosphate <=> 1-Hydroxy-2-methyl-2-butenyl 4-diphosphate. 1-Hydroxy-2-methyl-2-butenyl 4-diphosphate + H2O + Oxidized flavodoxin <=> 2-C-Methyl-D-erythritol 2,4-cyclodiphosphate + Reduced flavodoxin (R10859, EC 1.17.7.3). Catalysed by (E)-4-hydroxy-3-methylbut-2-enyl-diphosphate synthase: ispG.
* Anthraniloyl-CoA <=> 2-Methylquinolin-4-ol. Anthraniloyl-CoA + 2 Malonyl-CoA <=> 2-Methylquinolin-4-ol + 3 CO2 + 3 CoA (R12049, EC 2.3.1.-). Catalysed by acyl carrier protein: acpP (AAFF32_16455).
* L-Methionine <=> S-Adenosyl-L-methionine. Orthophosphate + Diphosphate + S-Adenosyl-L-methionine <=> ATP + L-Methionine + H2O (R00177, EC 2.5.1.6). Catalysed by S-adenosylmethionine synthetase: metK (AAFF32_18650).
* L-Aspartate <=> 4-Phospho-L-aspartate. ATP + L-Aspartate <=> ADP + 4-Phospho-L-aspartate (R00480, EC 2.7.2.4). Catalysed by bifunctional aspartokinase / homoserine dehydrogenase 1: thrA (AAFF32_00155).
* (2S,4S)-4-Hydroxy-2,3,4,5-tetrahydrodipicolinate <=> 2,3,4,5-Tetrahydrodipicolinate. 2,3,4,5-Tetrahydrodipicolinate + NAD+ + H2O <=> (2S,4S)-4-Hydroxy-2,3,4,5-tetrahydrodipicolinate + NADH + H+ (R04198, EC 1.17.1.8). Catalysed by 4-hydroxy-tetrahydrodipicolinate reductase: dapB (AAFF32_14005).
* (2S,4S)-4-Hydroxy-2,3,4,5-tetrahydrodipicolinate <=> 2,3,4,5-Tetrahydrodipicolinate. 2,3,4,5-Tetrahydrodipicolinate + NADP+ + H2O <=> (2S,4S)-4-Hydroxy-2,3,4,5-tetrahydrodipicolinate + NADPH + H+ (R04199, EC 1.17.1.8). Catalysed by 4-hydroxy-tetrahydrodipicolinate reductase: dapB.
* 2-Dehydro-3-deoxy-D-arabino-heptonate 7-phosphate <=> 3-Dehydroquinate. 2-Dehydro-3-deoxy-D-arabino-heptonate 7-phosphate <=> 3-Dehydroquinate + Orthophosphate (R03083, EC 4.2.3.4). Catalysed by 3-dehydroquinate synthase: aroB (AAFF32_18245).
* 3-Dehydroquinate <=> 3-Dehydroshikimate. 3-Dehydroquinate <=> 3-Dehydroshikimate + H2O (R03084, EC 4.2.1.10). Catalysed by 3-dehydroquinate dehydratase II: aroQ (AAFF32_00345).
* Citrate <=> cis-Aconitate. Citrate <=> cis-Aconitate + H2O (R01325, EC 4.2.1.3). Catalysed by aconitate hydratase 2 / 2-methylisocitrate dehydratase: acnB (AAFF32_13900).
* cis-Aconitate <=> Isocitrate. Isocitrate <=> cis-Aconitate + H2O (R01900, EC 4.2.1.3). Catalysed by aconitate hydratase 2 / 2-methylisocitrate dehydratase: acnB.
* Isocitrate <=> Glyoxylate. Isocitrate <=> Succinate + Glyoxylate (R00479, EC 4.1.3.1). Catalysed by isocitrate/methylisocitrate lyase: aceA (AAFF32_02660).
* Chorismate <=> Anthranilate. Chorismate + Ammonia <=> Anthranilate + Pyruvate + H2O (R00985, EC 4.1.3.27). Catalysed by anthranilate synthase component I: trpE (AAFF32_07125).
* Chorismate <=> Anthranilate. Chorismate + L-Glutamine <=> Anthranilate + Pyruvate + L-Glutamate (R00986, EC 4.1.3.27). Catalysed by anthranilate synthase component I: trpE.
* L-Aspartate 4-semialdehyde <=> L-Homoserine. L-Homoserine + NAD+ <=> L-Aspartate 4-semialdehyde + NADH + H+ (R01773, EC 1.1.1.3). Catalysed by bifunctional aspartokinase / homoserine dehydrogenase 1: thrA.
* L-Aspartate 4-semialdehyde <=> L-Homoserine. L-Homoserine + NADP+ <=> L-Aspartate 4-semialdehyde + NADPH + H+ (R01775, EC 1.1.1.3). Catalysed by bifunctional aspartokinase / homoserine dehydrogenase 1: thrA.
* Phenylpyruvate <=> L-Phenylalanine. L-Phenylalanine + 2-Oxoglutarate <=> Phenylpyruvate + L-Glutamate (R00694, EC 2.6.1.9). Catalysed by histidinol-phosphate aminotransferase: hisC.
* Acetyl-CoA <=> Malonyl-CoA. ATP + Acetyl-CoA + HCO3- <=> ADP + Orthophosphate + Malonyl-CoA (R00742, EC 6.4.1.2). Catalysed by acetyl-CoA carboxylase, biotin carboxylase subunit: accC (AAFF32_00355).
* Acetate <=> Acetyl-CoA. ATP + Acetate + CoA <=> AMP + Diphosphate + Acetyl-CoA (R00235, EC 6.2.1.1). Catalysed by acetyl-CoA synthetase: acs (AAFF32_04185).
* Pyruvate <=> Phosphoenolpyruvate. ATP + Pyruvate <=> ADP + Phosphoenolpyruvate (R00200, EC 2.7.1.40). Catalysed by pyruvate kinase: pyk (AAFF32_19225).
* Pyruvate <=> Acetyl-CoA. Pyruvate + CoA + NAD+ <=> Acetyl-CoA + CO2 + NADH + H+ (R00209, EC 1.2.1.104). Catalysed by pyruvate dehydrogenase E1 component: aceE (AAFF32_01345); dihydrolipoyl dehydrogenase: lpdA.
* L-Tyrosine <=> 3-(4-Hydroxyphenyl)pyruvate. L-Tyrosine + 2-Oxoglutarate <=> 3-(4-Hydroxyphenyl)pyruvate + L-Glutamate (R00734, EC 2.6.1.9). Catalysed by histidinol-phosphate aminotransferase: hisC.
* Menaquinone <=> Menaquinol. Menaquinone + H+ + NADH <=> Menaquinol + NAD+ (R02964, EC 1.6.5.2). Catalysed by NAD(P)H dehydrogenase (quinone): wrbA (AAFF32_06725), wrbA (AAFF32_08625), wrbA (AAFF32_15190).
* Phylloquinol <=> Phylloquinone. Phylloquinone + NADH + H+ <=> Phylloquinol + NAD+ (R03816, EC 1.6.5.2). Catalysed by NAD(P)H dehydrogenase (quinone): wrbA.
* 2-Oxoglutarate <=> Succinyl-CoA. 2-Oxoglutarate + CoA + NAD+ <=> Succinyl-CoA + CO2 + NADH + H+ (R08549, EC 1.2.1.105). Catalysed by dihydrolipoyl dehydrogenase: lpdA.
* Ammonia <=> L-Glutamine. L-Glutamine + H2O <=> L-Glutamate + Ammonia (R00256, EC 6.3.5.5). Catalysed by carbamoyl-phosphate synthase large subunit: carB; carbamoyl-phosphate synthase small subunit: carA.
* L-Proline <=> (S)-1-Pyrroline-5-carboxylate. L-Proline + Quinone <=> (S)-1-Pyrroline-5-carboxylate + Hydroquinone (R01253, EC 1.5.5.2). Catalysed by RHH-type transcriptional regulator, proline utilization regulon repressor / proline dehydrogenase / delta 1-pyrroline-5-carboxylate dehydrogenase: putA (AAFF32_01835).
* Phosphatidylserine <=> Phosphatidylethanolamine. Phosphatidylserine <=> Phosphatidylethanolamine + CO2 (R02055, EC 4.1.1.65). Catalysed by phosphatidylserine decarboxylase: asd (AAFF32_11265).
* ADP <=> ATP. ATP + NDP <=> ADP + Nucleoside triphosphate (R00331, EC 2.7.4.6). Catalysed by nucleoside-diphosphate kinase: ndk (AAFF32_12420).
* sn-Glycerol 3-phosphate <=> 1-Acyl-sn-glycerol 3-phosphate. sn-Glycerol 3-phosphate + Acyl-CoA <=> 1-Acyl-sn-glycerol 3-phosphate + CoA (R00851, EC 2.3.1.15). Catalysed by glycerol-3-phosphate O-acyltransferase: plsB (AAFF32_02885).
* D-Glyceraldehyde 3-phosphate <=> 3-Phospho-D-glyceroyl phosphate. D-Glyceraldehyde 3-phosphate + Orthophosphate + NAD+ <=> 3-Phospho-D-glyceroyl phosphate + NADH + H+ (R01061, EC 1.2.1.12). Catalysed by glyceraldehyde 3-phosphate dehydrogenase (phosphorylating): gap (AAFF32_19270).
* D-Ribose 5-phosphate <=> D-Ribulose 5-phosphate (R01056, EC 5.3.1.6). Catalysed by ribose 5-phosphate isomerase A: rpiA (AAFF32_19560).
* 2-Oxoadipate <=> Glutaryl-CoA. 2-Oxoadipate + CoA + NAD+ <=> Glutaryl-CoA + CO2 + NADH + H+ (R01933, EC 1.2.1.-). Catalysed by dihydrolipoyl dehydrogenase: lpdA.
* S-Adenosyl-L-methionine <=> S-Adenosylmethioninamine. S-Adenosyl-L-methionine + H+ <=> S-Adenosylmethioninamine + CO2 (R00178, EC 4.1.1.50). Catalysed by S-adenosylmethionine decarboxylase: speD (AAFF32_07190).
* L-Arginine <=> L-Citrulline. L-Arginine + H2O <=> L-Citrulline + Ammonia (R00552, EC 3.5.3.6). Catalysed by arginine deiminase: arcA (AAFF32_05170).
* Succinate <=> Succinyl-CoA. ATP + Succinate + CoA <=> ADP + Orthophosphate + Succinyl-CoA (R00405, EC 6.2.1.5). Catalysed by succinyl-CoA synthetase alpha subunit: sucD (AAFF32_07840); succinyl-CoA synthetase beta subunit: sucC (AAFF32_07835).
* IMP <=> 1-(5'-Phosphoribosyl)-5-formamido-4-imidazolecarboxamide. IMP + H2O <=> 1-(5'-Phosphoribosyl)-5-formamido-4-imidazolecarboxamide (R01127, EC 3.5.4.10). Catalysed by phosphoribosylaminoimidazolecarboxamide formyltransferase / IMP cyclohydrolase: purH (AAFF32_00390).
* Sulfate <=> Adenylyl sulfate. ATP + Sulfate <=> Diphosphate + Adenylyl sulfate (R00529, EC 2.7.7.4). Catalysed by sulfate adenylyltransferase subunit 2: cysD (AAFF32_17965).
* L-Asparagine <=> L-Aspartate. ATP + L-Aspartate + L-Glutamine + H2O <=> AMP + Diphosphate + L-Asparagine + L-Glutamate (R00578, EC 6.3.5.4). Catalysed by asparagine synthase (glutamine-hydrolysing): asnB (AAFF32_10500).
* 5-Phosphoribosylamine <=> 5-Phospho-alpha-D-ribose 1-diphosphate. 5-Phosphoribosylamine + Diphosphate + L-Glutamate <=> L-Glutamine + 5-Phospho-alpha-D-ribose 1-diphosphate + H2O (R01072, EC 2.4.2.14). Catalysed by amidophosphoribosyltransferase: purF (AAFF32_09185).
* 5'-Phosphoribosyl-N-formylglycinamide <=> 2-(Formamido)-N1-(5'-phosphoribosyl)acetamidine. ATP + 5'-Phosphoribosyl-N-formylglycinamide + L-Glutamine + H2O <=> ADP + Orthophosphate + 2-(Formamido)-N1-(5'-phosphoribosyl)acetamidine + L-Glutamate (R04463, EC 6.3.5.3). Catalysed by phosphoribosylformylglycinamidine synthase: purL (AAFF32_07505).
* 2-(Formamido)-N1-(5'-phosphoribosyl)acetamidine <=> Aminoimidazole ribotide. ATP + 2-(Formamido)-N1-(5'-phosphoribosyl)acetamidine <=> ADP + Orthophosphate + Aminoimidazole ribotide (R04208, EC 6.3.3.1). Catalysed by phosphoribosylformylglycinamidine cyclo-ligase: purM (AAFF32_18040).
* 1-(5'-Phosphoribosyl)-5-amino-4-imidazolecarboxamide <=> 1-(5'-Phosphoribosyl)-5-formamido-4-imidazolecarboxamide. 10-Formyltetrahydrofolate + 1-(5'-Phosphoribosyl)-5-amino-4-imidazolecarboxamide <=> Tetrahydrofolate + 1-(5'-Phosphoribosyl)-5-formamido-4-imidazolecarboxamide (R04560, EC 2.1.2.3). Catalysed by phosphoribosylaminoimidazolecarboxamide formyltransferase / IMP cyclohydrolase: purH.
* (S)-3-Methyl-2-oxopentanoic acid + Enzyme N6-(lipoyl)lysine <=> [Dihydrolipoyllysine-residue (2-methylpropanoyl)transferase] S-(2-methylbutanoyl)dihydrolipoyllysine + CO2 (R04225, EC 1.2.4.4). Catalysed by 2-oxoisovalerate dehydrogenase E1 component subunit alpha: pdhA (AAFF32_06905).
* Enzyme N6-(dihydrolipoyl)lysine + NAD+ <=> Enzyme N6-(lipoyl)lysine + NADH + H+ (R07618, EC 1.8.1.4). Catalysed by dihydrolipoyl dehydrogenase: lpdA.

The pathway described above: Biosynthesis of secondary metabolites - Lysobacter sp. FW306-1B-D06B
KEGG pathway lyf01110
Class: Pathway map
